Organism: Mus musculus
Category: Metabolic
Propagated by homology from PW018662

Description:
A triglyceride (TG, triacylglycerol, TAG, or triacylglyceride) is an ester derived from glycerol and three fatty acids. Triglycerides are the main constituents of body fat in humans and other animals, as well as vegetable fat. They are also present in the blood to enable the bidirectional transference of adipose fat and blood glucose from the liver, and are a major component of human skin oils. (Wikipedia) De novo biosynthesis of triglycerides is also known as the phosphatidic acid pathway, and it is mainly associated with the liver and adipose tissue. All membrane-localized enzymes are coloured dark green in the image. First, dihydroxyacetone phosphate (or glycerone phosphate) from glycolysis is used by the cytosolic enzyme glycerol-3-phosphate dehydrogenase [NAD(+)] to synthesize sn-glycerol 3-phosphate. Second, the mitochondrial outer membrane enzyme glycerol-3-phosphate acyltransferase esterifies an acyl-group to the sn-1 position of sn-glycerol 3-phosphate to form 1-acyl-sn-glycerol 3-phosphate (lysophosphatidic acid or LPA). The next three steps are localized to the endoplasmic reticulum membrane. The enzyme 1-acyl-sn-glycerol-3-phosphate acyltransferase converts LPA into phosphatidic acid (1,2-diacyl-sn-glycerol 3-phosphate) by esterifying an acyl-group to the sn-2 position of the glycerol backbone. Next, magnesium-dependent phosphatidate phosphatase catalyzes the conversion of phosphatidic acid into diacylglycerol. Last, the enzyme diacylglycerol O-acyltransferase synthesizes triacylglycerol from diacylglycerol and a fatty acyl-CoA.

Proteins:
Glycerol-3-phosphate dehydrogenase [NAD(+)], cytoplasmic (Gpd1, P13707)

Metabolites:
Clupanodonoyl-CoA; Coenzyme A; DG(16:0/14:1(9Z)/0:0); Dihydroxyacetone phosphate; Glycerol 3-phosphate; Hydrogen Ion; LysoPA(16:0/0:0); Myristoleoyl-CoA; NAD; NADH; PA(16:0/14:1(9Z)); Phosphate; TG(16:0/14:1(9Z)/22:5(7Z,10Z,13Z,16Z,19Z)); Water

Reactions among these elements:
1. Dihydroxyacetone phosphate + NADH => Glycerol 3-phosphate + NAD; enzyme: Glycerol-3-phosphate dehydrogenase [NAD(+)], cytoplasmic (Gpd1)
2. LysoPA(16:0/0:0) + Myristoleoyl-CoA => Coenzyme A + PA(16:0/14:1(9Z)); enzyme: 1-Acyl-sn-glycerol-3-phosphate acyltransferase
3. PA(16:0/14:1(9Z)) + Water => DG(16:0/14:1(9Z)/0:0) + Phosphate; enzyme: Phosphatidate phosphatase
4. DG(16:0/14:1(9Z)/0:0) + Clupanodonoyl-CoA => TG(16:0/14:1(9Z)/22:5(7Z,10Z,13Z,16Z,19Z)) + Coenzyme A; enzyme: Diacylglycerol O-acyltransferase

Pathway: De Novo Triacylglycerol Biosynthesis TG(16:0/14:1(9Z)/22:5(7Z,10Z,13Z,16Z,19Z)) (PW134411)